Starch and sucrose metabolism in an organism or community that the file does not name
Subsystem of CHOtestFastaAA_SEED_model (natJimenez/eukaryo_methods), a genome-scale metabolic model of an organism or community that the file does not name. It holds 10 reactions and 22 genes.
The model file names no subsystems; reactions are grouped by the subsystem or pathway that their identifiers have in BiGG, VMH, KEGG or MetaCyc, so a group may be only a fragment of its pathway.

reaction | equation | compartment | EC | gene rule | PMID
UDP D glucuronate carboxy lyase UDP D xylose forming | H+ + UDPglucuronate -> CO2 + UDP-xylose | cytosol_0 | 4.1.1.35 | EGW08734.1 or EGV93016.1 or EGV98817.1 | -
sucrose alpha glucohydrolase d0 | H2O + Sucrose -> ALPHA-D-GLUCOSE + FRUCTOSE | stroma_0 | 3.2.1.20, 3.2.1.26, 3.2.1.48 | EGW01344.1 or EGV93538.1 or EGW12914.1 or EGW08529.1 or EGW11071.1 | -
ATP:D-fructose 6-phosphotransferase | ATP + FRUCTOSE -> ADP + H+ + 6-O-phosphonato-beta-D-fructofuranose | stroma_0 | 2.7.1.1, 2.7.1.4 | EGV95016.1 or EGW08279.1 or EGV98336.1 or EGV93910.1 | -
sucrose alpha glucohydrolase m0 | H2O + Sucrose -> ALPHA-D-GLUCOSE + FRUCTOSE | mitochondria_0 | 3.2.1.20, 3.2.1.26, 3.2.1.48 | EGW08529.1 or EGW11071.1 or EGW12914.1 or EGV93538.1 or EGW01344.1 | -
ATP:D-fructose 6-phosphotransferase | ATP + FRUCTOSE -> ADP + H+ + 6-O-phosphonato-beta-D-fructofuranose | mitochondria_0 | 2.7.1.1, 2.7.1.4 | EGV99868.1 or EGV96489.1 or EGV93783.1 or EGW05134.1 or EGW02420.1 or EGV93784.1 or EGW00319.1 | -
sucrose alpha glucohydrolase n0 | H2O + Sucrose -> ALPHA-D-GLUCOSE + FRUCTOSE | nucleus_0 | 3.2.1.20, 3.2.1.26, 3.2.1.48 | EGV93538.1 or EGW01344.1 or EGW08529.1 or EGW11071.1 or EGW12914.1 | -
sucrose 6F phosphate phosphohydrolase | H2O + 6-Phosphosucrose <-> Phosphate + Sucrose | cytosol_0 | 3.1.3.24 | EGW10581.1 | -
sucrose alpha glucohydrolase | H2O + Sucrose -> ALPHA-D-GLUCOSE + FRUCTOSE | cytosol_0 | 3.2.1.20, 3.2.1.26, 3.2.1.48 | EGW12914.1 or EGW11071.1 or EGW08529.1 or EGW01344.1 or EGV93538.1 | -
ATP:D-fructose 6-phosphotransferase | ATP + FRUCTOSE -> ADP + H+ + 6-O-phosphonato-beta-D-fructofuranose | cytosol_0 | 2.7.1.1, 2.7.1.4 | EGV98336.1 or EGV93910.1 or EGV95016.1 or EGW08279.1 | -
UDP glucose D fructose 6 phosphate 2 alpha D glucosyltransferase | UDP-glucose + 6-O-phosphonato-beta-D-fructofuranose <-> UDP + 6-Phosphosucrose | cytosol_0 | 2.4.1.14 | EGV97925.1 or EGW08507.1 | -